One subsystem of AGORA2 Escherichia coli KTE7, a genome-scale metabolic model of Escherichia coli KTE7, version 2.01: 204 reactions and 77 genes (part 1 of 2).

- 2-Acyl-1-(1-Alkenyl)-Sn-Glycero-3-Phosphate + H2O <=> 1-Alkenyl-2-acylglycerol + 2 H+ + phosphate in the cytosol. 2-Acyl-1-(1-alkenyl)-sn-glycero-3-phosphate hydrolase, encoded by WP_001298457.1.
- 1-Alkenyl-2-acylglycerol + CDPcholine <=> Choline plasmalogen + CMP + H+ in the cytosol. CDPcholine:1-alkenyl-2-acylglycerol cholinephosphotransferase, encoded by WP_001333061.1.
- 1-alkyl-sn-glycerol 3-phosphate(1-) + Acetyl-CoA + H+ <=> 2-Acetyl-1-alkyl-sn-glycero-3-phosphate + CoA in the cytosol. Acetyl-CoA:1-alkyl-sn-glycero-3-phosphate 2-O-acetyltransferase, encoded by WAW_RS12750 or WP_000989442.1.
- 14-methyl-hexa-decanoyl-ACP + CoA <=> acyl carrier protein + fa12coa,Anteiso-C17:0 CoA Anteisoheptadecanoyl-CoA in the cytosol. 14-methyl-hexa-decanoyl-ACP[acyl-carrier-protein] transferase (EC 2.3.1.180), encoded by WAW_RS16925.
- 2-methylbutanoyl-CoA(4-) + acyl carrier protein <=> 2-methylbutanoyl-ACP,2-methylbutyryl-ACP + CoA in the cytosol. 2-methylbutanoyl-CoA[acyl-carrier-protein] transferase (EC 2.3.1.180), encoded by WAW_RS16925.
- 12-methyl-tetra-decanoyl-ACP + CoA <=> acyl carrier protein + fa4coa,Anteiso-C15:0 CoA Anteisopentadecanoyl-CoA in the cytosol. 12-methyl-tetra-decanoyl-ACP[acyl-carrier-protein] transferase (EC 2.3.1.180), encoded by WAW_RS16925.
- acyl carrier protein + isobutyryl-CoA(4-) <=> 2-methylpropionyl-ACP,isobutyryl-ACP + CoA in the cytosol. 2-methylpropionyl-CoA[acyl-carrier-protein] transferase (EC 2.3.1.180), encoded by WAW_RS16925.
- 14-methyl-pentadecanoyl-ACP + CoA <=> acyl carrier protein + fa6coa,Iso-C16:0 CoA Isohexadecanoyl-CoA in the cytosol. 14-methyl-pentadecanoyl-ACP[acyl-carrier-protein] transferase (EC 2.3.1.180), encoded by WAW_RS16925.
- 15-methyl-hexa-decanoyl-ACP + CoA <=> acyl carrier protein + fa11coa, Iso-C17:0 CoA Isoheptadecanoyl-CoA in the cytosol. 15-methyl-hexa-decanoyl-ACP[acyl-carrier-protein] transferase (EC 2.3.1.180), encoded by WAW_RS16925.
- 13-methyl-tetra-decanoyl-ACP + CoA <=> acyl carrier protein + fa3coa,Iso-C15:0 CoA Isopentadecanoyl-CoA in the cytosol. 13-methyl-tetra-decanoyl-ACP[acyl-carrier-protein] transferase (EC 2.3.1.180), encoded by WAW_RS16925.
- 12-methyl-tridecanoyl-ACP + CoA <=> acyl carrier protein + fa1coa,Iso-C14:0 CoA Isotetradecanoyl-CoA in the cytosol. 12-methyl-tridecanoyl-ACP[acyl-carrier-protein] transferase (EC 2.3.1.180), encoded by WAW_RS16925.
- acyl carrier protein + Isovaleryl-CoA <=> 3-methylbutanoyl-ACP,isovaleryl-ACP + CoA in the cytosol. 3-methylbutanoyl-CoA[acyl-carrier-protein] transferase (EC 2.3.1.180), encoded by WAW_RS16925.
- CoA + Palmitoyl-ACP (n-C16:0ACP) <=> acyl carrier protein + Palmitoyl-CoA (n-C16:0CoA) in the cytosol. hexadecanoyl-ACP[acyl-carrier-protein] transferase (EC 2.3.1.180), encoded by WAW_RS16925.
- CoA + Octadecanoyl-ACP (n-C18:0ACP) <=> acyl carrier protein + Stearoyl-CoA (n-C18:0CoA) in the cytosol. stearyl-ACP[acyl-carrier-protein] transferase (EC 2.3.1.180), encoded by WAW_RS16925.
- CoA + Myristoyl-ACP (n-C14:0ACP) <=> acyl carrier protein + Tetradecanoyl-CoA (n-C14:0CoA) in the cytosol. tetradecanoyl-ACP[acyl-carrier-protein] transferase (EC 2.3.1.180), encoded by WAW_RS16925.
- 1-tetradecanoyl-sn-glycerol 3-phosphate + Tetradecanoyl-CoA (n-C14:0CoA) => CoA + 1,2-ditetradecanoyl-sn-glycerol 3-phosphate in the cytosol. myristoyl-1-acylglycerol-3-phosphate O-acyltransferase (EC 2.3.1.51), encoded by WP_000965712.1 or WAW_RS05025.
- CTP + H+ + 1,2-ditetradecanoyl-sn-glycerol 3-phosphate => CDP-1,2-ditetradecanoylglycerol + Diphosphate in the cytosol. CDP-diacylglycerol synthetase (n-C14:0) (EC 2.7.7.41), encoded by WP_000922441.1 or WAW_RS14140 or WAW_RS21220.
- CDP-1,2-ditetradecanoylglycerol + H2O => CMP + 2 H+ + 1,2-ditetradecanoyl-sn-glycerol 3-phosphate in the cytosol. CDP-Diacylglycerol pyrophostatase (n-C14:0) (EC 3.6.1.26), encoded by WAW_RS00560 or WP_000709001.1.
- CDP-1,2-ditetradecanoylglycerol + Glycerol 3-phosphate => CMP + H+ + Phosphatidylglycerophosphate (ditetradecanoyl, n-C14:0) in the cytosol. Phosphatidylglycerol synthase (n-C14:0) (EC 2.7.8.5), encoded by WAW_RS14145 or WP_001160187.1 or WAW_RS11980.
- H2O + Phosphatidylglycerophosphate (ditetradecanoyl, n-C14:0) => Phosphatidylglycerol (ditetradecanoyl, n-C14:0) + phosphate in the cytosol. phosphatidylglycerol phosphate phosphatase (n-C14:0) (EC 3.1.3.27), encoded by (WP_000154049.1 or WAW_RS20165) or (WAW_RS14535 or WP_001256553.1).
- 2 Phosphatidylglycerol (ditetradecanoyl, n-C14:0) <=> cardiolipin (tetratetradecanoyl, n-C14:0) + Glycerol in the cytosol. myristoyl-cardiolipin synthase (EC 2.7.8.-), encoded by WAW_RS15315 or WAW_RS18300.
- 2 Phosphatidylglycerol (dihexadecanoyl, n-C16:0) <=> cardiolipin (tetrahexadecanoyl, n-C16:0) + Glycerol in the cytosol. palmitoyl-cardiolipin synthase (EC 2.7.8.-), encoded by WAW_RS18300 or WAW_RS15315.
- 2 Phosphatidylglycerol (dioctadecanoyl, n-C18:0) <=> cardiolipin (tetraoctadecanoyl, n-C18:0) + Glycerol in the cytosol. stearoyl-cardiolipin synthase (EC 2.7.8.-), encoded by WAW_RS18300 or WAW_RS15315.
- 2 Phosphatidylglycerol (12-methyl-tetradecanoyl, anteiso-C15) <=> cardiolipin (12-methyl-tetradecanoyl, anteiso-C15) + Glycerol in the cytosol. anteisopentadecanoyl-cardiolipin synthase (EC 2.7.8.-), encoded by WAW_RS18300 or WAW_RS15315.
- 2 Phosphatidylglycerol (14-methyl-hexadecanoyl, anteiso-C17) <=> cardiolipin (14-methyl-hexadecanoyl, anteiso-C17) + Glycerol in the cytosol. anteisoheptadecanoyl-cardiolipin synthase (EC 2.7.8.-), encoded by WAW_RS18300 or WAW_RS15315.
- 2 Phosphatidylglycerol (12-methyltridecanoyl, iso-C14) <=> cardiolipin (12-methyl-tridecanoyl, iso-C14) + Glycerol in the cytosol. isotetradecanoyl-cardiolipin synthase (EC 2.7.8.-), encoded by WAW_RS15315 or WAW_RS18300.
- 2 Phosphatidylglycerol (13-methyltetradecanoyl, iso-C15) <=> cardiolipin (13-methyl-tetradecanoyl, iso-C15) + Glycerol in the cytosol. isopentadecanoyl-cardiolipin synthase (EC 2.7.8.-), encoded by WAW_RS18300 or WAW_RS15315.
- 2 Phosphatidylglycerol (14-methylpentadecanoyl, iso-C16) <=> cardiolipin (14-methyl-pentadecanoyl, iso-C16) + Glycerol in the cytosol. isohexadecanoyl-cardiolipin synthase (EC 2.7.8.-), encoded by WAW_RS18300 or WAW_RS15315.
- 2 Phosphatidylglycerol (15-methyl-hexadecanoyl, iso-C17) <=> cardiolipin (15-methyl-hexadecanoyl, iso-C17) + Glycerol in the cytosol. isoheptadecanoyl-cardiolipin synthase (EC 2.7.8.-), encoded by WAW_RS15315 or WAW_RS18300.
- Glycerol + NAD+ => glycerone + H+ + NADH in the cytosol. Glycerol dehydrogenase (EC 1.1.1.6), encoded by (WAW_RS00400 or WAW_RS19130 or WP_000374010.1) or (WAW_RS19130 or WP_000374010.1 or WAW_RS00400).
- ATP + Glycerol => ADP + Glycerol 3-phosphate + H+ in the cytosol. Glycerol Kinase (EC 2.7.1.30), encoded by WAW_RS00520 or WP_000136788.1.
- Dodecanoyl-ACP (n-C12:0ACP) + Glycerol 3-phosphate => 1-acyl-sn-glycerol 3-phosphate(2-) + acyl carrier protein in the cytosol. glycerol-3-phosphate acyltransferase (C12:0) (EC 2.3.1.15), encoded by (WAW_RS24640 or WP_001272796.1) or (WAW_RS16935 and WAW_RS04785).
- 1-acyl-sn-glycerol 3-phosphate(2-) + Dodecanoyl-ACP (n-C12:0ACP) => acyl carrier protein + 1,2-didodecanoyl-sn-glycerol 3-phosphate in the cytosol. 1-tetradecanoyl-sn-glycerol 3-phosphate O-acyltransferase (n-C12:0) (EC 2.3.1.51), encoded by WP_000965712.1 or WAW_RS05025.
- CTP + H+ + 1,2-didodecanoyl-sn-glycerol 3-phosphate => CDP-1,2-didodecanoylglycerol + Diphosphate in the cytosol. CDP-diacylglycerol synthetase (n-C12:0) (EC 2.7.7.41), encoded by WP_000922441.1 or WAW_RS14140 or WAW_RS21220.
- CDP-1,2-didodecanoylglycerol + H2O => CMP + 2 H+ + 1,2-didodecanoyl-sn-glycerol 3-phosphate in the cytosol. CDP-Diacylglycerol pyrophostatase (n-C12:0) (EC 3.6.1.26), encoded by WAW_RS00560 or WP_000709001.1.
- CDP-1,2-didodecanoylglycerol + Glycerol 3-phosphate => CMP + H+ + Phosphatidylglycerophosphate (didodecanoyl, n-C12:0) in the cytosol. Phosphatidylglycerol synthase (n-C12:0) (EC 2.7.8.5), encoded by WAW_RS11980 or WP_001160187.1 or WAW_RS14145.
- H2O + Phosphatidylglycerophosphate (didodecanoyl, n-C12:0) => Phosphatidylglycerol (didodecanoyl, n-C12:0) + phosphate in the cytosol. phosphatidylglycerol phosphate phosphatase (n-C14:0) (EC 3.1.3.27), encoded by (WAW_RS20165 or WP_000154049.1) or (WP_001256553.1 or WAW_RS14535).
- CDP-1,2-didodecanoylglycerol + L-serine => CMP + H+ + phosphatidylserine (didodecanoyl, n-C12:0) in the cytosol. Phosphatidylserine syntase (n-C12:0) (EC 2.7.8.8), encoded by WAW_RS07980.
- H+ + phosphatidylserine (didodecanoyl, n-C12:0) => CO2 + phosphatidylethanolamine (didodecanoyl, n-C12:0) in the cytosol. Phosphatidylserine decarboxylase (n-C12:0) (EC 4.1.1.65), encoded by WAW_RS23610.
- 1-acyl-sn-glycerol 3-phosphate(2-) + H2O => laurate + Glycerol 3-phosphate + H+ in the cytosol. Lysophospholipase L1 (2-acylglycerophosphotidate, n-C12:0) (EC 3.1.1.5), encoded by WAW_RS01085 or WP_000487668.1.
- Glycerol 3-phosphate + Myristoyl-ACP (n-C14:0ACP) => 1-tetradecanoyl-sn-glycerol 3-phosphate + acyl carrier protein in the cytosol. glycerol-3-phosphate acyltransferase (C14:0) (EC 2.3.1.15), encoded by (WP_001272796.1 or WAW_RS24640) or (WAW_RS16935 and WAW_RS04785).
- 1-tetradecanoyl-sn-glycerol 3-phosphate + Myristoyl-ACP (n-C14:0ACP) => acyl carrier protein + 1,2-ditetradecanoyl-sn-glycerol 3-phosphate in the cytosol. 1-tetradecanoyl-sn-glycerol 3-phosphate O-acyltransferase (n-C14:0) (EC 2.3.1.51), encoded by WAW_RS05025 or WP_000965712.1.
- 1-tetradecanoyl-sn-glycerol 3-phosphate + H2O => Glycerol 3-phosphate + H+ + tetradecanoate (n-C14:0) in the cytosol. Lysophospholipase L1 (2-acylglycerophosphotidate, n-C14:0) (EC 3.1.1.5), encoded by WAW_RS01085 or WP_000487668.1.
- Glycerol 3-phosphate + cis-tetradec-7-enoyl-[acyl-carrier protein] (n-C14:1) => 1-tetradec-7-enoyl-sn-glycerol 3-phosphate + acyl carrier protein in the cytosol. glycerol-3-phosphate acyltransferase (C14:1) (EC 2.3.1.15), encoded by (WAW_RS24640 or WP_001272796.1) or (WAW_RS16935 and WAW_RS04785).
- 1-tetradec-7-enoyl-sn-glycerol 3-phosphate + cis-tetradec-7-enoyl-[acyl-carrier protein] (n-C14:1) => acyl carrier protein + 1,2-ditetradec-7-enoyl-sn-glycerol 3-phosphate in the cytosol. 1-tetradec-7-enoyl-sn-glycerol 3-phosphate O-acyltransferase (n-C14:1) (EC 2.3.1.51), encoded by WAW_RS05025 or WP_000965712.1.
- CTP + H+ + 1,2-ditetradec-7-enoyl-sn-glycerol 3-phosphate => CDP-1,2-ditetradec-7-enoylglycerol + Diphosphate in the cytosol. CDP-diacylglycerol synthetase (n-C14:1) (EC 2.7.7.41), encoded by WAW_RS21220 or WAW_RS14140 or WP_000922441.1.
- CDP-1,2-ditetradec-7-enoylglycerol + H2O => CMP + 2 H+ + 1,2-ditetradec-7-enoyl-sn-glycerol 3-phosphate in the cytosol. CDP-Diacylglycerol pyrophostatase (n-C14:1) (EC 3.6.1.26), encoded by WP_000709001.1 or WAW_RS00560.
- CDP-1,2-ditetradec-7-enoylglycerol + Glycerol 3-phosphate => CMP + H+ + Phosphatidylglycerophosphate (ditetradec-7-enoyl, n-C14:1) in the cytosol. Phosphatidylglycerol synthase (n-C14:1) (EC 2.7.8.5), encoded by WAW_RS14145 or WP_001160187.1 or WAW_RS11980.
- H2O + Phosphatidylglycerophosphate (ditetradec-7-enoyl, n-C14:1) => Phosphatidylglycerol (ditetradec-7-enoyl, n-C14:1) + phosphate in the cytosol. phosphatidylglycerol phosphate phosphatase (n-C14:1) (EC 3.1.3.27), encoded by (WP_000154049.1 or WAW_RS20165) or (WAW_RS14535 or WP_001256553.1).
- CDP-1,2-ditetradec-7-enoylglycerol + L-serine => CMP + H+ + phosphatidylserine (ditetradec-7-enoyl, n-C14:1) in the cytosol. Phosphatidylserine syntase (n-C14:1) (EC 2.7.8.8), encoded by WAW_RS07980.
- H+ + phosphatidylserine (ditetradec-7-enoyl, n-C14:1) => CO2 + phosphatidylethanolamine (ditetradec-7-enoyl, n-C14:1) in the cytosol. Phosphatidylserine decarboxylase (n-C14:1) (EC 4.1.1.65), encoded by WAW_RS23610.
- 1-tetradec-7-enoyl-sn-glycerol 3-phosphate + H2O => Glycerol 3-phosphate + H+ + tetradecenoate (n-C14:1) in the cytosol. Lysophospholipase L1 (2-acylglycerophosphotidate, n-C14:1) (EC 3.1.1.5), encoded by WAW_RS01085 or WP_000487668.1.
- Glycerol 3-phosphate + Palmitoyl-ACP (n-C16:0ACP) => 1-hexadecanoyl-sn-glycerol 3-phosphate + acyl carrier protein in the cytosol. glycerol-3-phosphate acyltransferase (C16:0) (EC 2.3.1.15), encoded by (WP_001272796.1 or WAW_RS24640) or (WAW_RS04785 and WAW_RS16935).
- 1-hexadecanoyl-sn-glycerol 3-phosphate + Palmitoyl-CoA (n-C16:0CoA) => CoA + 1,2-dihexadecanoyl-sn-glycerol 3-phosphate in the cytosol. palmitoyl-1-acylglycerol-3-phosphate O-acyltransferase (EC 2.3.1.51), encoded by WP_000965712.1 or WAW_RS05025.
- CTP + H+ + 1,2-dihexadecanoyl-sn-glycerol 3-phosphate => CDP-1,2-dihexadecanoylglycerol + Diphosphate in the cytosol. CDP-diacylglycerol synthetase (n-C16:0) (EC 2.7.7.41), encoded by WP_000922441.1 or WAW_RS14140 or WAW_RS21220.
- CDP-1,2-dihexadecanoylglycerol + H2O => CMP + 2 H+ + 1,2-dihexadecanoyl-sn-glycerol 3-phosphate in the cytosol. CDP-Diacylglycerol pyrophostatase (n-C16:0) (EC 3.6.1.26), encoded by WP_000709001.1 or WAW_RS00560.
- CDP-1,2-dihexadecanoylglycerol + Glycerol 3-phosphate => CMP + H+ + Phosphatidylglycerophosphate (dihexadecanoyl, n-C16:0) in the cytosol. Phosphatidylglycerol synthase (n-C16:0) (EC 2.7.8.5), encoded by WAW_RS11980 or WP_001160187.1 or WAW_RS14145.
- H2O + Phosphatidylglycerophosphate (dihexadecanoyl, n-C16:0) => Phosphatidylglycerol (dihexadecanoyl, n-C16:0) + phosphate in the cytosol. phosphatidylglycerol phosphate phosphatase (n-C16:0) (EC 3.1.3.27), encoded by (WAW_RS20165 or WP_000154049.1) or (WP_001256553.1 or WAW_RS14535).
- CDP-1,2-dihexadecanoylglycerol + L-serine => CMP + H+ + phosphatidylserine (dihexadecanoyl, n-C16:0) in the cytosol. Phosphatidylserine syntase (n-C16:0) (EC 2.7.8.8), encoded by WAW_RS07980.
- H+ + phosphatidylserine (dihexadecanoyl, n-C16:0) => CO2 + phosphatidylethanolamine (dihexadecanoyl, n-C16:0) in the cytosol. Phosphatidylserine decarboxylase (n-C16:0) (EC 4.1.1.65), encoded by WAW_RS23610.
- 1-hexadecanoyl-sn-glycerol 3-phosphate + Palmitoyl-ACP (n-C16:0ACP) => acyl carrier protein + 1,2-dihexadecanoyl-sn-glycerol 3-phosphate in the cytosol. 1-hexadecanoyl-sn-glycerol 3-phosphate O-acyltransferase (n-C16:0) (EC 2.3.1.51), encoded by WP_000965712.1 or WAW_RS05025.
- 1-hexadecanoyl-sn-glycerol 3-phosphate + H2O => Glycerol 3-phosphate + H+ + Hexadecanoate (n-C16:0) in the cytosol. Lysophospholipase L1 (2-acylglycerophosphotidate, n-C16:0) (EC 3.1.1.5), encoded by WP_000487668.1 or WAW_RS01085.
- Glycerol 3-phosphate + cis-hexadec-9-enoyl-[acyl-carrier protein] (n-C16:1) => 1-hexadec-9-enoyl-sn-glycerol 3-phosphate + acyl carrier protein in the cytosol. glycerol-3-phosphate acyltransferase (C16:1) (EC 2.3.1.15), encoded by (WP_001272796.1 or WAW_RS24640) or (WAW_RS16935 and WAW_RS04785).
- 1-hexadec-9-enoyl-sn-glycerol 3-phosphate + cis-hexadec-9-enoyl-[acyl-carrier protein] (n-C16:1) => acyl carrier protein + 1,2-dihexadec-9-enoyl-sn-glycerol 3-phosphate in the cytosol. 1-hexadec-7-enoyl-sn-glycerol 3-phosphate O-acyltransferase (n-C16:1) (EC 2.3.1.51), encoded by WP_000965712.1 or WAW_RS05025.
- CTP + H+ + 1,2-dihexadec-9-enoyl-sn-glycerol 3-phosphate => CDP-1,2-dihexadec-9-enoylglycerol + Diphosphate in the cytosol. CDP-diacylglycerol synthetase (n-C16:1) (EC 2.7.7.41), encoded by WAW_RS21220 or WP_000922441.1 or WAW_RS14140.
- CDP-1,2-dihexadec-9-enoylglycerol + H2O => CMP + 2 H+ + 1,2-dihexadec-9-enoyl-sn-glycerol 3-phosphate in the cytosol. CDP-Diacylglycerol pyrophostatase (n-C16:1) (EC 3.6.1.26), encoded by WAW_RS00560 or WP_000709001.1.
- CDP-1,2-dihexadec-9-enoylglycerol + Glycerol 3-phosphate => CMP + H+ + Phosphatidylglycerophosphate (dihexadec-9-enoyl, n-C16:1) in the cytosol. Phosphatidylglycerol synthase (n-C16:1) (EC 2.7.8.5), encoded by WAW_RS11980 or WP_001160187.1 or WAW_RS14145.
- H2O + Phosphatidylglycerophosphate (dihexadec-9-enoyl, n-C16:1) => Phosphatidylglycerol (dihexadec-9-enoyl, n-C16:1) + phosphate in the cytosol. phosphatidylglycerol phosphate phosphatase (n-C16:1) (EC 3.1.3.27), encoded by (WP_000154049.1 or WAW_RS20165) or (WP_001256553.1 or WAW_RS14535).
- CDP-1,2-dihexadec-9-enoylglycerol + L-serine => CMP + H+ + phosphatidylserine (dihexadec-9-enoyl, n-C16:1) in the cytosol. Phosphatidylserine syntase (n-C16:1) (EC 2.7.8.8), encoded by WAW_RS07980.
- H+ + phosphatidylserine (dihexadec-9-enoyl, n-C16:1) => CO2 + phosphatidylethanolamine (dihexadec-9enoyl, n-C16:1) in the cytosol. Phosphatidylserine decarboxylase (n-C16:1) (EC 4.1.1.65), encoded by WAW_RS23610.
- 1-hexadec-9-enoyl-sn-glycerol 3-phosphate + H2O => Glycerol 3-phosphate + H+ + Hexadecenoate (n-C16:1) in the cytosol. Lysophospholipase L1 (2-acylglycerophosphotidate, n-C16:1) (EC 3.1.1.5), encoded by WAW_RS01085 or WP_000487668.1.
- Glycerol 3-phosphate + Octadecanoyl-ACP (n-C18:0ACP) => 1-octadecanoyl-sn-glycerol 3-phosphate + acyl carrier protein in the cytosol. glycerol-3-phosphate acyltransferase (C18:0) (EC 2.3.1.15), encoded by (WP_001272796.1 or WAW_RS24640) or (WAW_RS16935 and WAW_RS04785).
- 1-octadecanoyl-sn-glycerol 3-phosphate + Stearoyl-CoA (n-C18:0CoA) => CoA + 1,2-dioctadecanoyl-sn-glycerol 3-phosphate in the cytosol. stearoyl-1-acylglycerol-3-phosphate O-acyltransferase (EC 2.3.1.51), encoded by WP_000965712.1 or WAW_RS05025.
- CTP + H+ + 1,2-dioctadecanoyl-sn-glycerol 3-phosphate => CDP-1,2-dioctadecanoylglycerol + Diphosphate in the cytosol. CDP-diacylglycerol synthetase (n-C18:0) (EC 2.7.7.41), encoded by WAW_RS21220 or WP_000922441.1 or WAW_RS14140.
- CDP-1,2-dioctadecanoylglycerol + H2O => CMP + 2 H+ + 1,2-dioctadecanoyl-sn-glycerol 3-phosphate in the cytosol. CDP-Diacylglycerol pyrophostatase (n-C18:0) (EC 3.6.1.26), encoded by WAW_RS00560 or WP_000709001.1.
- CDP-1,2-dioctadecanoylglycerol + Glycerol 3-phosphate => CMP + H+ + Phosphatidylglycerophosphate (dioctadecanoyl, n-C18:0) in the cytosol. Phosphatidylglycerol synthase (n-C18:0) (EC 2.7.8.5), encoded by WAW_RS11980 or WP_001160187.1 or WAW_RS14145.
- H2O + Phosphatidylglycerophosphate (dioctadecanoyl, n-C18:0) => Phosphatidylglycerol (dioctadecanoyl, n-C18:0) + phosphate in the cytosol. phosphatidylglycerol phosphate phosphatase (n-C18:0) (EC 3.1.3.27), encoded by (WAW_RS20165 or WP_000154049.1) or (WP_001256553.1 or WAW_RS14535).
- CDP-1,2-dioctadecanoylglycerol + L-serine => CMP + H+ + phosphatidylserine (dioctadecanoyl, n-C18:0) in the cytosol. Phosphatidylserine syntase (n-C18:0) (EC 2.7.8.8), encoded by WAW_RS07980.
- H+ + phosphatidylserine (dioctadecanoyl, n-C18:0) => CO2 + phosphatidylethanolamine (dioctadecanoyl, n-C18:0) in the cytosol. Phosphatidylserine decarboxylase (n-C18:0) (EC 4.1.1.65), encoded by WAW_RS23610.
- 1-octadecanoyl-sn-glycerol 3-phosphate + Octadecanoyl-ACP (n-C18:0ACP) => acyl carrier protein + 1,2-dioctadecanoyl-sn-glycerol 3-phosphate in the cytosol. 1-octadecanoyl-sn-glycerol 3-phosphate O-acyltransferase (n-C18:0) (EC 2.3.1.51), encoded by WP_000965712.1 or WAW_RS05025.
- 1-octadecanoyl-sn-glycerol 3-phosphate + H2O => Glycerol 3-phosphate + H+ + octadecanoate (n-C18:0) in the cytosol. Lysophospholipase L1 (2-acylglycerophosphotidate, n-C18:0) (EC 3.1.1.5), encoded by WAW_RS01085 or WP_000487668.1.
- Glycerol 3-phosphate + cis-octadec-11-enoyl-[acyl-carrier protein] (n-C18:1) => 1-octadec-11-enoyl-sn-glycerol 3-phosphate + acyl carrier protein in the cytosol. glycerol-3-phosphate acyltransferase (C18:1) (EC 2.3.1.15), encoded by (WAW_RS24640 or WP_001272796.1) or (WAW_RS04785 and WAW_RS16935).
- 1-octadec-11-enoyl-sn-glycerol 3-phosphate + cis-octadec-11-enoyl-[acyl-carrier protein] (n-C18:1) => acyl carrier protein + 1,2-dioctadec-11-enoyl-sn-glycerol 3-phosphate in the cytosol. 1-octadec-7-enoyl-sn-glycerol 3-phosphate O-acyltransferase (n-C18:1) (EC 2.3.1.51), encoded by WP_000965712.1 or WAW_RS05025.
- CTP + H+ + 1,2-dioctadec-11-enoyl-sn-glycerol 3-phosphate => CDP-1,2-dioctadec-11-enoylglycerol + Diphosphate in the cytosol. CDP-diacylglycerol synthetase (n-C18:1) (EC 2.7.7.41), encoded by WAW_RS21220 or WAW_RS14140 or WP_000922441.1.
- CDP-1,2-dioctadec-11-enoylglycerol + H2O => CMP + 2 H+ + 1,2-dioctadec-11-enoyl-sn-glycerol 3-phosphate in the cytosol. CDP-Diacylglycerol pyrophostatase (n-C18:1) (EC 3.6.1.26), encoded by WAW_RS00560 or WP_000709001.1.
- CDP-1,2-dioctadec-11-enoylglycerol + Glycerol 3-phosphate => CMP + H+ + Phosphatidylglycerophosphate (dioctadec-11-enoyl, n-C18:1) in the cytosol. Phosphatidylglycerol synthase (n-C18:1) (EC 2.7.8.5), encoded by WAW_RS11980 or WAW_RS14145 or WP_001160187.1.
- H2O + Phosphatidylglycerophosphate (dioctadec-11-enoyl, n-C18:1) => Phosphatidylglycerol (dioctadec-11-enoyl, n-C18:1) + phosphate in the cytosol. phosphatidylglycerol phosphate phosphatase (n-C18:1) (EC 3.1.3.27), encoded by (WAW_RS20165 or WP_000154049.1) or (WAW_RS14535 or WP_001256553.1).
- CDP-1,2-dioctadec-11-enoylglycerol + L-serine => CMP + H+ + phosphatidylserine (dioctadec-11-enoyl, n-C18:1) in the cytosol. Phosphatidylserine syntase (n-C18:1) (EC 2.7.8.8), encoded by WAW_RS07980.
- H+ + phosphatidylserine (dioctadec-11-enoyl, n-C18:1) => CO2 + phosphatidylethanolamine (dioctadec-11-enoyl, n-C18:1) in the cytosol. Phosphatidylserine decarboxylase (n-C18:1) (EC 4.1.1.65), encoded by WAW_RS23610.
- 1-octadec-11-enoyl-sn-glycerol 3-phosphate + H2O => Glycerol 3-phosphate + H+ + octadecenoate (n-C18:1) in the cytosol. Lysophospholipase L1 (2-acylglycerophosphotidate, n-C18:1) (EC 3.1.1.5), encoded by WAW_RS01085 or WP_000487668.1.
- fa4coa,Anteiso-C15:0 CoA Anteisopentadecanoyl-CoA + Glycerol 3-phosphate + H+ => 1-anteisopentadecanoyl-sn-glycerol 3-phosphate (12-methyl-tetradecanoyl, anteiso-C15) + CoA in the cytosol. anteisopentadecanoyl-glycerol-3-phosphate O-acyltransferase (EC 2.3.1.15), encoded by (WP_001272796.1 or WAW_RS24640) or (WAW_RS16935 and WAW_RS04785).
- 1-anteisopentadecanoyl-sn-glycerol 3-phosphate (12-methyl-tetradecanoyl, anteiso-C15) + fa4coa,Anteiso-C15:0 CoA Anteisopentadecanoyl-CoA => CoA + H+ + 1,2-dianteisopentadecanoyl-sn-glycerol 3-phosphate (12-methyl-tetradecanoyl, anteiso-C15) in the cytosol. anteisopentadecanoyl-1-acylglycerol-3-phosphate O-acyltransferase (EC 2.3.1.51), encoded by WP_000965712.1 or WAW_RS05025.
- CTP + H+ + 1,2-dianteisopentadecanoyl-sn-glycerol 3-phosphate (12-methyl-tetradecanoyl, anteiso-C15) => CDP-1,2-dianteisopentadecanoylglycerol (12-methyl-tetradecanoyl, anteiso-C15) + Diphosphate in the cytosol. anteisopentadecanoyl-phosphatidate cytidylyltransferase (EC 2.7.7.41), encoded by WAW_RS21220 or WP_000922441.1 or WAW_RS14140.
- CDP-1,2-dianteisopentadecanoylglycerol (12-methyl-tetradecanoyl, anteiso-C15) + Glycerol 3-phosphate => CMP + H+ + Phosphatidylglycerophosphate (12-methyl-tetradecanoyl, anteiso-C15) in the cytosol. anteisopentadecanoyl-CDPdiacylglycerolsn-glycerol-3-phosphate 3-phosphatidyltransferase (EC 2.7.8.5), encoded by WP_001160187.1 or WAW_RS14145 or WAW_RS11980.
- H2O + Phosphatidylglycerophosphate (12-methyl-tetradecanoyl, anteiso-C15) => Phosphatidylglycerol (12-methyl-tetradecanoyl, anteiso-C15) + phosphate in the cytosol. anteisopentadecanoyl-Phosphatidylglycerophosphate phosphohydrolase (EC 3.1.3.27), encoded by (WP_000154049.1 or WAW_RS20165) or (WP_001256553.1 or WAW_RS14535).
- CDP-1,2-dianteisopentadecanoylglycerol (12-methyl-tetradecanoyl, anteiso-C15) + L-serine => CMP + H+ + Phosphatidylserine (12-methyl-tetradecanoyl, anteiso-C15) in the cytosol. anteisopentadecanoyl-CDPdiacylglycerol-serine O-phosphatidyltransferase (EC 2.7.8.8), encoded by WAW_RS07980.
- H+ + Phosphatidylserine (12-methyl-tetradecanoyl, anteiso-C15) => CO2 + Phosphatidylethanolamine (12-methyl-tetradecanoyl, anteiso-C15) in the cytosol. anteisopentadecanoyl-phosphatidylserine decarboxylase (EC 4.1.1.65), encoded by WAW_RS23610.
- fa12coa,Anteiso-C17:0 CoA Anteisoheptadecanoyl-CoA + Glycerol 3-phosphate => 1-anteisoheptadecanoyl-sn-glycerol 3-phosphate (14-methyl-hexadecanoyl, anteiso-C17) + CoA in the cytosol. anteisoheptadecanoyl-glycerol-3-phosphate O-acyltransferase (EC 2.3.1.15), encoded by (WP_001272796.1 or WAW_RS24640) or (WAW_RS04785 and WAW_RS16935).
- 1-anteisoheptadecanoyl-sn-glycerol 3-phosphate (14-methyl-hexadecanoyl, anteiso-C17) + fa12coa,Anteiso-C17:0 CoA Anteisoheptadecanoyl-CoA => CoA + 1,2-dianteisoheptadecanoyl-sn-glycerol 3-phosphate (14-methyl-hexadecanoyl, anteiso-C17) in the cytosol. anteisoheptadecanoyl-1-acylglycerol-3-phosphate O-acyltransferase (EC 2.3.1.51), encoded by WAW_RS05025 or WP_000965712.1.
- CTP + H+ + 1,2-dianteisoheptadecanoyl-sn-glycerol 3-phosphate (14-methyl-hexadecanoyl, anteiso-C17) => CDP-1,2-dianteisoheptadecanoylglycerol (14-methyl-hexadecanoyl, anteiso-C17) + Diphosphate in the cytosol. anteisoheptadecanoyl-phosphatidate cytidylyltransferase (EC 2.7.7.41), encoded by WAW_RS21220 or WAW_RS14140 or WP_000922441.1.
- CDP-1,2-dianteisoheptadecanoylglycerol (14-methyl-hexadecanoyl, anteiso-C17) + Glycerol 3-phosphate => CMP + H+ + Phosphatidylglycerophosphate (14-methyl-hexadecanoyl, anteiso-C17) in the cytosol. anteisoheptadecanoyl-CDPdiacylglycerolsn-glycerol-3-phosphate 3-phosphatidyltransferase (EC 2.7.8.5), encoded by WAW_RS14145 or WP_001160187.1 or WAW_RS11980.
- H2O + Phosphatidylglycerophosphate (14-methyl-hexadecanoyl, anteiso-C17) => Phosphatidylglycerol (14-methyl-hexadecanoyl, anteiso-C17) + phosphate in the cytosol. anteisoheptadecanoyl-Phosphatidylglycerophosphate phosphohydrolase (EC 3.1.3.27), encoded by (WAW_RS20165 or WP_000154049.1) or (WAW_RS14535 or WP_001256553.1).
- CDP-1,2-dianteisoheptadecanoylglycerol (14-methyl-hexadecanoyl, anteiso-C17) + L-serine => CMP + H+ + Phosphatidylserine (14-methyl-hexadecanoyl, anteiso-C17) in the cytosol. anteisoheptadecanoyl-CDPdiacylglycerol-serine O-phosphatidyltransferase (EC 2.7.8.8), encoded by WAW_RS07980.

Subsystem: Glycerophospholipid metabolism